A KEGG organism pathway
Organism: Vibrio cholerae O49 1154-74 (Prokaryotes > Bacteria > other Gammaproteobacteria > Vibrio)
Genes are placed on KEGG's reference pathway by orthology. The organism may not use every step.

Reaction sequence 1 (genes listed for only part of it):
1. Pyruvate => (R)-2-Methylmalate. Reaction R07399. No gene is listed for this step.
2. (R)-2-Methylmalate <=> 2-Methylmaleate. (R)-2-Methylmalate <=> 2-Methylmaleate + H2O (R03896, EC 4.2.1.35). Catalysed by 3-isopropylmalate/(R)-2-methylmalate dehydratase large subunit: leuC (VAA049_406); 3-isopropylmalate/(R)-2-methylmalate dehydratase small subunit: leuD (VAA049_405).
3. 2-Methylmaleate <=> D-erythro-3-Methylmalate. 2-Methylmaleate + H2O <=> D-erythro-3-Methylmalate (R03898, EC 4.2.1.35). Catalysed by 3-isopropylmalate/(R)-2-methylmalate dehydratase large subunit: leuC; 3-isopropylmalate/(R)-2-methylmalate dehydratase small subunit: leuD.
4. D-erythro-3-Methylmalate <=> 2-Oxobutanoate. 2-Oxobutanoate + CO2 + NADH + H+ <=> D-erythro-3-Methylmalate + NAD+ (R00994, EC 1.1.1.85). Catalysed by 3-isopropylmalate dehydrogenase: leuB (VAA049_407).

Further reactions:
* Pyruvate => (S)-2-Acetolactate. (S)-2-Acetolactate + CO2 <=> 2 Pyruvate (R00226, EC 2.2.1.6). Catalysed by acetolactate synthase I/II/III large subunit: alsS (VAA049_1217), ilvB (VAA049_20), ilvB (VAA049_414); acetolactate synthase I/III small subunit: ilvN (VAA049_415); acetolactate synthase II small subunit: VAA049_19.
* (S)-2-Acetolactate => (R)-Acetoin. (S)-2-Acetolactate <=> (R)-Acetoin + CO2 (R02948, EC 4.1.1.5). Catalysed by acetolactate decarboxylase: budA (VAA049_1218).
* Itaconate <=> Itaconyl-CoA. ATP + Itaconate + CoA <=> ADP + Orthophosphate + Itaconyl-CoA (R02404, EC 6.2.1.5). Catalysed by succinyl-CoA synthetase alpha subunit: sucD (VAA049_797); succinyl-CoA synthetase beta subunit: sucC (VAA049_796).

Compounds on the reference map, across all species:
Pyruvate; Acetyl-CoA; L-Glutamate; 2-Oxoglutarate; Acetate; Glyoxylate; Propanoyl-CoA; 2-Oxobutanoate; cis-Aconitate; Itaconate; Itaconyl-CoA; 4-Methylene-L-glutamate; (R)-Acetoin; (3S)-Citramalyl-CoA; 4-Methylene-L-glutamine; Mesaconate; 2-Methylmaleate; trans-Aconitate; (R)-2-Methylmalate; (S)-2-Methylmalate; 2-Hydroxyglutarate; Propanoyl phosphate; L-threo-3-Methylaspartate; (S)-2-Acetolactate; L-erythro-3-Methylmalyl-CoA; 2-Methylfumaryl-CoA; L-threo-3-Methylmalate; Methyloxaloacetate; D-threo-3-Methylmalate; D-erythro-3-Methylmalate; Parapyruvate; 4-Hydroxy-4-methylglutamate; 4-Methylene-2-oxoglutarate; 4-Methyl-L-glutamate; 2-Hydroxyparaconate

The pathway described above: C5-Branched dibasic acid metabolism - Vibrio cholerae O49 1154-74
KEGG pathway vcx00660
Class: Metabolism > Carbohydrate metabolism

Related pathways:
* Glycolysis / Gluconeogenesis; Citrate cycle (TCA cycle); Alanine, aspartate and glutamate metabolism; Valine, leucine and isoleucine biosynthesis; Pyruvate metabolism; Propanoate metabolism; Nicotinate and nicotinamide metabolism
